A KEGG organism pathway
Organism: Brucella abortus NCTC 10505 (Prokaryotes > Bacteria > Alphaproteobacteria > Brucella)
Projected from a reference pathway through KEGG orthologs, so not all of it need apply to this organism.

## Genes
- DO78_2828: exonuclease family protein [K02342; EC 2.7.7.7]
- DO78_2466: exonuclease, DNA polymerase III, epsilon subunit family domain protein [K02342; EC 2.7.7.7]
- dnaQ (DO78_1909): DNA polymerase III, epsilon subunit [K02342; EC 2.7.7.7]
- dnaE (DO78_745): DNA polymerase III, alpha subunit [K02337; EC 2.7.7.7]
- dnaX (DO78_2052): DNA polymerase III, subunit gamma and tau [K02343; EC 2.7.7.7]
- holB (DO78_906): DNA polymerase III, delta' subunit [K02341; EC 2.7.7.7]
- holA (DO78_1893): DNA polymerase III, delta subunit [K02340; EC 2.7.7.7]
- DO78_614: DNA polymerase III chi subunit, HolC family protein [K02339; EC 2.7.7.7]
- dnaN (DO78_2021): DNA polymerase III, beta subunit [K02338; EC 2.7.7.7]
- dnaB (DO78_391): replicative DNA helicase [K02314; EC 5.6.2.3]
- dnaG (DO78_1366): DNA primase [K02316; EC 2.7.7.101]
- ssb4 (DO78_1015): single-stranded DNA-binding protein [K03111]
- DO78_416: RNase H family protein [K03469; EC 3.1.26.4]
- DO78_335: ribonuclease HII family protein [K03470; EC 3.1.26.4]
- polA (DO78_51): DNA polymerase I [K02335; EC 2.7.7.7]
- ligA (DO78_1309): DNA ligase, NAD-dependent [K01972; EC 6.5.1.2]

The pathway described above: DNA replication - Brucella abortus NCTC 10505
KEGG pathway babc03030
Class: Genetic Information Processing > Replication and repair
